One subsystem of TBE6-bin-03_model_KBase_model (celawson87/reverseEcology), a genome-scale metabolic model of an organism or community that the file does not name: 34 reactions and 42 genes.
The model file names no subsystems; reactions are grouped by the subsystem or pathway that their identifiers have in BiGG, VMH, KEGG or MetaCyc, so a group may be only a fragment of its pathway.

- Phosphoenolpyruvate [cytosol_0] + Salicin [extracellular_0] <=> Pyruvate [cytosol_0] + Salicin-6P [cytosol_0]. salicin transport via PEP:Pyr PTS, encoded by TBE6-bin-03.genome.CDS.2073 or TBE6-bin-03.genome.CDS.2431.
- Phosphoenolpyruvate [cytosol_0] + GLUM [extracellular_0] <=> Pyruvate [cytosol_0] + D-Glucosamine phosphate [cytosol_0]. D-glucosamine transport via PEP:Pyr PTS, encoded by TBE6-bin-03.genome.CDS.2073 or TBE6-bin-03.genome.CDS.2431.
- Phosphoenolpyruvate [cytosol_0] + D-Fructose [extracellular_0] <=> Pyruvate [cytosol_0] + D-fructose-1-phosphate [cytosol_0]. D-fructose transport via PEP:Pyr PTS, encoded by TBE6-bin-03.genome.CDS.2431 or TBE6-bin-03.genome.CDS.2073.
- Phosphoenolpyruvate [cytosol_0] + D-Mannitol [extracellular_0] <=> Pyruvate [cytosol_0] + D-mannitol-1-phosphate [cytosol_0]. mannitol transport via PEP:Pyr PTS, encoded by TBE6-bin-03.genome.CDS.2073 or TBE6-bin-03.genome.CDS.2431.
- Phosphoenolpyruvate [cytosol_0] + Maltose [extracellular_0] <=> Pyruvate [cytosol_0] + maltose-6-phosphate [cytosol_0]. maltose transport via PEP:Pyr PTS, encoded by TBE6-bin-03.genome.CDS.2431 or TBE6-bin-03.genome.CDS.2073.
- Phosphoenolpyruvate [cytosol_0] + Sucrose [extracellular_0] <=> Pyruvate [cytosol_0] + 6-Phosphosucrose [cytosol_0]. sucrose transport via PEP:Pyr PTS, encoded by TBE6-bin-03.genome.CDS.2073 or TBE6-bin-03.genome.CDS.2431.
- Phosphoenolpyruvate [cytosol_0] + Dulcose [extracellular_0] <=> Pyruvate [cytosol_0] + Galactitol 1-phosphate [cytosol_0]. Galactitol transport via PEP:Pyr PTS, encoded by TBE6-bin-03.genome.CDS.2431 or TBE6-bin-03.genome.CDS.2073.
- Phosphoenolpyruvate [cytosol_0] + N-Acetyl-D-glucosamine [extracellular_0] <=> Pyruvate [cytosol_0] + N-Acetyl-D-glucosamine 6-phosphate [cytosol_0]. N-Acetyl-D-glucosamine transport via PEP:Pyr PTS, encoded by TBE6-bin-03.genome.CDS.2431 or TBE6-bin-03.genome.CDS.2073.
- Phosphoenolpyruvate [cytosol_0] + Ursin [extracellular_0] <=> Pyruvate [cytosol_0] + Arbutin-6P [cytosol_0]. arbutin transport via PEP:Pyr PTS, encoded by TBE6-bin-03.genome.CDS.2073 or TBE6-bin-03.genome.CDS.2431.
- Phosphoenolpyruvate [cytosol_0] + Sorbitol [extracellular_0] <=> Pyruvate [cytosol_0] + Sorbitol 6-phosphate [cytosol_0]. D-sorbitol transport via PEP:Pyr PTS, encoded by TBE6-bin-03.genome.CDS.2073 or TBE6-bin-03.genome.CDS.2431.
- Phosphoenolpyruvate [cytosol_0] + D-Mannose [extracellular_0] <=> Pyruvate [cytosol_0] + D-mannose-6-phosphate [cytosol_0]. D-mannose transport via PEP:Pyr PTS, encoded by TBE6-bin-03.genome.CDS.2073 or TBE6-bin-03.genome.CDS.2431.
- D-Glucose [extracellular_0] + Phosphoenolpyruvate [cytosol_0] <=> Pyruvate [cytosol_0] + D-glucose-6-phosphate [cytosol_0]. D glucose transport via PEP Pyr PTS, encoded by TBE6-bin-03.genome.CDS.2431 or TBE6-bin-03.genome.CDS.2073.
- Phosphoenolpyruvate [cytosol_0] + TRHL [extracellular_0] <=> Pyruvate [cytosol_0] + Trehalose 6-phosphate [cytosol_0]. trehalose transport via PEP:Pyr PTS, encoded by TBE6-bin-03.genome.CDS.2431 or TBE6-bin-03.genome.CDS.2073.
- H2O [cytosol_0] => H2O [extracellular_0]. H2Ot5, encoded by unknown gene.
- H2O [cytosol_0] + ATP [cytosol_0] + L-Leucine [extracellular_0] => ADP [cytosol_0] + Phosphate [cytosol_0] + H+ [cytosol_0] + L-Leucine [cytosol_0]. nonpolar amino acid transporting ATPase (EC 3.6.3.22), encoded by ((TBE6-bin-03.genome.CDS.1297)) or ((TBE6-bin-03.genome.CDS.2040)) or ((TBE6-bin-03.genome.CDS.59)) or ((TBE6-bin-03.genome.CDS.1296)) or ((TBE6-bin-03.genome.CDS.1299 or TBE6-bin-03.genome.CDS.2039)).
- NH3 [extracellular_0] <=> NH3 [cytosol_0]. Ammonia transport via diffusion, encoded by TBE6-bin-03.genome.CDS.2068.
- H2O [cytosol_0] + ATP [cytosol_0] + Phosphate [extracellular_0] <=> ADP [cytosol_0] + 2 Phosphate [cytosol_0] + H+ [cytosol_0]. phosphate transporting ATPase (EC 3.6.3.27, 3.A.1.7.-, 7.3.2.1), encoded by (TBE6-bin-03.genome.CDS.1951) and (TBE6-bin-03.genome.CDS.1952) and (TBE6-bin-03.genome.CDS.1950 or TBE6-bin-03.genome.CDS.1949) and (TBE6-bin-03.genome.CDS.1948).
- 0.5 O2 [cytosol_0] + 2.5 H+ [cytosol_0] + Ubiquinol-8 [cytosol_0] => H2O [cytosol_0] + 2.5 H+ [extracellular_0] + Ubiquinone-8 [cytosol_0]. cytochrome oxidase bo3 (ubiquinol-8: 2.5 protons), encoded by TBE6-bin-03.genome.CDS.1559 or TBE6-bin-03.genome.CDS.1796 or TBE6-bin-03.genome.CDS.1558.
- Succinate [extracellular_0] + 2 H+ [extracellular_0] <=> Succinate [cytosol_0] + 2 H+ [cytosol_0]. succinate transport via proton symport (2 H), encoded by TBE6-bin-03.genome.CDS.1626.
- NADH [cytosol_0] + 4.5 H+ [cytosol_0] + Ubiquinone-8 [cytosol_0] <=> NAD [cytosol_0] + 3.5 H+ [extracellular_0] + Ubiquinol-8 [cytosol_0]. NADH dehydrogenase (ubiquinone-8 & 3.5 protons) (EC 1.6.5.3), encoded by (TBE6-bin-03.genome.CDS.1302 or TBE6-bin-03.genome.CDS.1315) and (TBE6-bin-03.genome.CDS.340) and (TBE6-bin-03.genome.CDS.2187) and (TBE6-bin-03.genome.CDS.1304 or TBE6-bin-03.genome.CDS.1312 or TBE6-bin-03.genome.CDS.1313) and (TBE6-bin-03.genome.CDS.2188 or TBE6-bin-03.genome.CDS.1310) and (TBE6-bin-03.genome.CDS.1609 or TBE6-bin-03.genome.CDS.1610) and (TBE6-bin-03.genome.CDS.1314 or TBE6-bin-03.genome.CDS.1303) and (TBE6-bin-03.genome.CDS.2189 or TBE6-bin-03.genome.CDS.1311).
- H+ [extracellular_0] + Phenylpropanoate [extracellular_0] <=> H+ [cytosol_0] + Phenylpropanoate [cytosol_0]. 3-phenylpropionate transport via proton symport, reversible, encoded by TBE6-bin-03.genome.CDS.2318.
- 2 H+ [extracellular_0] + Fumarate [extracellular_0] <=> 2 H+ [cytosol_0] + Fumarate [cytosol_0]. Fumarate transport via proton symport (2 H), encoded by TBE6-bin-03.genome.CDS.1626.
- 2 H+ [extracellular_0] + L-Malate [extracellular_0] <=> 2 H+ [cytosol_0] + L-Malate [cytosol_0]. Malate transport via proton symport (2 H), encoded by TBE6-bin-03.genome.CDS.1626.
- H2O [cytosol_0] + ATP [cytosol_0] + fe3 [extracellular_0] => ADP [cytosol_0] + Phosphate [cytosol_0] + H+ [cytosol_0] + fe3 [cytosol_0]. ATP phosphohydrolase ferric ion transporting (EC 3.6.3.30, 7.2.2.e), encoded by unknown gene.
- Co2+ [cytosol_0] <=> Co2+ [extracellular_0]. cobalt transport in/out via permease (no H+), encoded by TBE6-bin-03.genome.CDS.872.
- 0.5 O2 [cytosol_0] + 2 H+ [cytosol_0] + Menaquinol 8 [cytosol_0] => H2O [cytosol_0] + 2 H+ [extracellular_0] + Menaquinone 8 [cytosol_0]. cytochrome oxidase bd (menaquinol-8: 2 protons), encoded by TBE6-bin-03.genome.CDS.1558 or TBE6-bin-03.genome.CDS.1796 or TBE6-bin-03.genome.CDS.1559.
- 0.5 O2 [cytosol_0] + 6 H+ [cytosol_0] + 2 Cytochrome c2+ [cytosol_0] <=> H2O [cytosol_0] + 4 H+ [extracellular_0] + 2 Cytochrome c3+ [cytosol_0]. cytochrome-c oxidase (H+/e- = 2) (EC 1.9.3.1), encoded by (TBE6-bin-03.genome.CDS.2008 or TBE6-bin-03.genome.CDS.2419 or TBE6-bin-03.genome.CDS.720) and (TBE6-bin-03.genome.CDS.2007 or TBE6-bin-03.genome.CDS.2420) and (TBE6-bin-03.genome.CDS.2013 or TBE6-bin-03.genome.CDS.2416).
- H2O [cytosol_0] + ATP [cytosol_0] + L-Isoleucine [extracellular_0] => ADP [cytosol_0] + Phosphate [cytosol_0] + H+ [cytosol_0] + L-Isoleucine [cytosol_0]. nonpolar amino acid transporting ATPase (EC 3.6.3.22), encoded by ((TBE6-bin-03.genome.CDS.1297)) or ((TBE6-bin-03.genome.CDS.2040)) or ((TBE6-bin-03.genome.CDS.59)) or ((TBE6-bin-03.genome.CDS.1296)) or ((TBE6-bin-03.genome.CDS.1299 or TBE6-bin-03.genome.CDS.2039)).
- O2 [extracellular_0] <=> O2 [cytosol_0]. O2 transport via diffusion, encoded by unknown gene.
- L-Aspartate [extracellular_0] + 2 H+ [extracellular_0] <=> L-Aspartate [cytosol_0] + 2 H+ [cytosol_0]. Aspartate transport via proton symport (2 H), encoded by TBE6-bin-03.genome.CDS.1626.
- H2O [cytosol_0] + ATP [cytosol_0] + L-Valine [extracellular_0] => ADP [cytosol_0] + Phosphate [cytosol_0] + H+ [cytosol_0] + L-Valine [cytosol_0]. nonpolar amino acid transporting ATPase (EC 3.6.3.22), encoded by ((TBE6-bin-03.genome.CDS.1297)) or ((TBE6-bin-03.genome.CDS.2040)) or ((TBE6-bin-03.genome.CDS.59)) or ((TBE6-bin-03.genome.CDS.1296)) or ((TBE6-bin-03.genome.CDS.2039 or TBE6-bin-03.genome.CDS.1299)).
- CO2 [extracellular_0] <=> CO2 [cytosol_0]. CO2 transporter via diffusion, encoded by unknown gene.
- H2O [cytosol_0] + ATP [cytosol_0] + Mg [extracellular_0] => ADP [cytosol_0] + Phosphate [cytosol_0] + H+ [cytosol_0] + Mg [cytosol_0]. Mg2 importing ATPase (EC 3.6.3.2, 7.2.2.m), encoded by unknown gene.
- Mg [cytosol_0] <=> Mg [extracellular_0]. magnesium transport in/out via permease (no H+) (EC 1.A.35.-.-), encoded by TBE6-bin-03.genome.CDS.872.

Subsystem: Transport